# C5-Branched dibasic acid metabolism - Brevundimonas sp. DS20
KEGG pathway brd00660
Organism: Brevundimonas sp. DS20 (Prokaryotes > Bacteria > Alphaproteobacteria > Brevundimonas)
Derived from the reference map by orthology, which does not show that the pathway is active here.
Class: Metabolism > Carbohydrate metabolism

## Isoleucine biosynthesis, pyruvate => 2-oxobutanoate (module M00535, partly present)
(1) Pyruvate => (R)-2-Methylmalate. Reaction R07399. No gene is listed for this step.
(2) (R)-2-Methylmalate <=> 2-Methylmaleate. (R)-2-Methylmalate <=> 2-Methylmaleate + H2O (R03896, EC 4.2.1.35). Catalysed by 3-isopropylmalate/(R)-2-methylmalate dehydratase large subunit: JL11_06385; 3-isopropylmalate/(R)-2-methylmalate dehydratase small subunit: JL11_06390.
(3) 2-Methylmaleate <=> D-erythro-3-Methylmalate. 2-Methylmaleate + H2O <=> D-erythro-3-Methylmalate (R03898, EC 4.2.1.35). Catalysed by 3-isopropylmalate/(R)-2-methylmalate dehydratase large subunit: JL11_06385; 3-isopropylmalate/(R)-2-methylmalate dehydratase small subunit: JL11_06390.
(4) D-erythro-3-Methylmalate <=> 2-Oxobutanoate. 2-Oxobutanoate + CO2 + NADH + H+ <=> D-erythro-3-Methylmalate + NAD+ (R00994, EC 1.1.1.85). Catalysed by 3-isopropylmalate dehydrogenase: JL11_06395.

## Further reactions
- Pyruvate => (S)-2-Acetolactate. (S)-2-Acetolactate + CO2 <=> 2 Pyruvate (R00226, EC 2.2.1.6). Catalysed by acetolactate synthase I/II/III large subunit: JL11_06370.
- Itaconate <=> Itaconyl-CoA. ATP + Itaconate + CoA <=> ADP + Orthophosphate + Itaconyl-CoA (R02404, EC 6.2.1.5). Catalysed by succinyl-CoA synthetase alpha subunit: JL11_02530; succinyl-CoA synthetase beta subunit: sucC (JL11_02550).
- Itaconyl-CoA <=> Itaconate. Succinyl-CoA + Itaconate <=> Succinate + Itaconyl-CoA (R02407, EC 2.8.3.-). Catalysed by itaconate CoA-transferase: JL11_02635.
